A KEGG organism pathway
Organism: Marinomonas arctica (Prokaryotes > Bacteria > other Gammaproteobacteria > Marinomonas)
Projected from a reference pathway through KEGG orthologs, so not all of it need apply to this organism.

## Reaction sequence 1
(1) Pyruvate => (S)-2-Acetolactate. (S)-2-Acetolactate + CO2 <=> 2 Pyruvate (R00226, EC 2.2.1.6). Catalysed by acetolactate synthase I/II/III large subunit: IBG28_05400, IBG28_16540; acetolactate synthase I/III small subunit: ilvN (IBG28_05405).
(2) (S)-2-Acetolactate <=> 3-Hydroxy-3-methyl-2-oxobutanoic acid (R05071, EC 1.1.1.86). Catalysed by ketol-acid reductoisomerase: ilvC (IBG28_03620).
(3) 3-Hydroxy-3-methyl-2-oxobutanoic acid => (R)-2,3-Dihydroxy-3-methylbutanoate. (R)-2,3-Dihydroxy-3-methylbutanoate + NADP+ <=> 3-Hydroxy-3-methyl-2-oxobutanoic acid + NADPH + H+ (R04440, EC 1.1.1.86). Catalysed by ketol-acid reductoisomerase: ilvC.
* Alternative to steps 2-3: (S)-2-Acetolactate => (R)-2,3-Dihydroxy-3-methylbutanoate. (R)-2,3-Dihydroxy-3-methylbutanoate + NADP+ <=> (S)-2-Acetolactate + NADPH + H+ (R04439, EC 1.1.1.86). Catalysed by ketol-acid reductoisomerase: ilvC.
(4) (R)-2,3-Dihydroxy-3-methylbutanoate => 3-Methyl-2-oxobutanoic acid. (R)-2,3-Dihydroxy-3-methylbutanoate <=> 3-Methyl-2-oxobutanoic acid + H2O (R04441, EC 4.2.1.9). Catalysed by dihydroxy-acid dehydratase: ilvD (IBG28_17455).
(5) 3-Methyl-2-oxobutanoic acid <=> L-Valine. L-Valine + 2-Oxoglutarate <=> 3-Methyl-2-oxobutanoic acid + L-Glutamate (R01214, EC 2.6.1.42). Catalysed by branched-chain amino acid aminotransferase: IBG28_13775.
(6) New starting compound: 2-Oxobutanoate => (S)-2-Aceto-2-hydroxybutanoate. Pyruvate + 2-Oxobutanoate <=> (S)-2-Aceto-2-hydroxybutanoate + CO2 (R08648, EC 2.2.1.6). Catalysed by acetolactate synthase I/II/III large subunit: IBG28_05400, IBG28_16540; acetolactate synthase I/III small subunit: ilvN.
(7) (S)-2-Aceto-2-hydroxybutanoate <=> (R)-3-Hydroxy-3-methyl-2-oxopentanoate (R05069, EC 1.1.1.86). Catalysed by ketol-acid reductoisomerase: ilvC.
(8) (R)-3-Hydroxy-3-methyl-2-oxopentanoate => (R)-2,3-Dihydroxy-3-methylpentanoate. (R)-2,3-Dihydroxy-3-methylpentanoate + NADP+ <=> (R)-3-Hydroxy-3-methyl-2-oxopentanoate + NADPH + H+ (R05068, EC 1.1.1.86). Catalysed by ketol-acid reductoisomerase: ilvC.
(9) (R)-2,3-Dihydroxy-3-methylpentanoate => (S)-3-Methyl-2-oxopentanoic acid. (R)-2,3-Dihydroxy-3-methylpentanoate <=> (S)-3-Methyl-2-oxopentanoic acid + H2O (R05070, EC 4.2.1.9). Catalysed by dihydroxy-acid dehydratase: ilvD.
(10) (S)-3-Methyl-2-oxopentanoic acid <=> L-Isoleucine. L-Isoleucine + 2-Oxoglutarate <=> (S)-3-Methyl-2-oxopentanoic acid + L-Glutamate (R02199, EC 2.6.1.42). Catalysed by branched-chain amino acid aminotransferase: IBG28_13775.

## Reaction sequence 2
(1) Oxaloacetate + Acetyl-CoA => Citrate. Citrate + CoA <=> Acetyl-CoA + H2O + Oxaloacetate (R00351, EC 2.3.3.1, 2.3.3.5). Catalysed by citrate synthase: gltA (IBG28_07830); 2-methylcitrate synthase: prpC (IBG28_03445).
(2) Citrate => Isocitrate. Citrate <=> cis-Aconitate + H2O (R01325, EC 4.2.1.3). Catalysed by aconitate hydratase: acnA (IBG28_11640); aconitate hydratase 2 / 2-methylisocitrate dehydratase: IBG28_10745. Then: Isocitrate <=> cis-Aconitate + H2O (R01900, EC 4.2.1.3). Catalysed by aconitate hydratase: acnA; aconitate hydratase 2 / 2-methylisocitrate dehydratase: IBG28_10745. Alternatively: Citrate <=> Isocitrate (R01324, EC 4.2.1.3). Catalysed by aconitate hydratase: acnA; aconitate hydratase 2 / 2-methylisocitrate dehydratase: IBG28_10745.
(3) Isocitrate => 2-Oxoglutarate. Isocitrate + NADP+ <=> Oxalosuccinate + NADPH + H+ (R01899, EC 1.1.1.42). Catalysed by isocitrate dehydrogenase: IBG28_14320. Then: Oxalosuccinate <=> 2-Oxoglutarate + CO2 (R00268, EC 1.1.1.42). Catalysed by isocitrate dehydrogenase: IBG28_14320. Alternatively: Isocitrate + NADP+ <=> 2-Oxoglutarate + CO2 + NADPH + H+ (R00267, EC 1.1.1.42). Catalysed by isocitrate dehydrogenase: IBG28_14320.

## Reaction sequence 3
(1) 3-Methyl-2-oxobutanoic acid + Acetyl-CoA => alpha-Isopropylmalate. alpha-Isopropylmalate + CoA <=> Acetyl-CoA + 3-Methyl-2-oxobutanoic acid + H2O (R01213, EC 2.3.3.13). Catalysed by 2-isopropylmalate synthase: leuA (IBG28_09455).
(2) alpha-Isopropylmalate => (2R,3S)-3-Isopropylmalate. alpha-Isopropylmalate <=> 2-Isopropylmaleate + H2O (R03968, EC 4.2.1.33). Catalysed by 3-isopropylmalate/(R)-2-methylmalate dehydratase large subunit: leuC (IBG28_10775); 3-isopropylmalate/(R)-2-methylmalate dehydratase small subunit: leuD (IBG28_10770). Then: (2R,3S)-3-Isopropylmalate <=> 2-Isopropylmaleate + H2O (R04001, EC 4.2.1.33). Catalysed by 3-isopropylmalate/(R)-2-methylmalate dehydratase large subunit: leuC; 3-isopropylmalate/(R)-2-methylmalate dehydratase small subunit: leuD.
(3) (2R,3S)-3-Isopropylmalate => 4-Methyl-2-oxopentanoate. (2R,3S)-3-Isopropylmalate + NAD+ <=> (2S)-2-Isopropyl-3-oxosuccinate + NADH + H+ (R04426, EC 1.1.1.85). Catalysed by 3-isopropylmalate dehydrogenase: leuB (IBG28_10765). Then: 4-Methyl-2-oxopentanoate + CO2 <=> (2S)-2-Isopropyl-3-oxosuccinate (R01652). Non-enzymatic.

## Reaction sequence 4
(1) L-Aspartate => 4-Phospho-L-aspartate. ATP + L-Aspartate <=> ADP + 4-Phospho-L-aspartate (R00480, EC 2.7.2.4). Catalysed by aspartate kinase: IBG28_04620, IBG28_17190.
(2) 4-Phospho-L-aspartate => L-Aspartate 4-semialdehyde. L-Aspartate 4-semialdehyde + Orthophosphate + NADP+ <=> 4-Phospho-L-aspartate + NADPH + H+ (R02291, EC 1.2.1.11). Catalysed by aspartate-semialdehyde dehydrogenase: asd (IBG28_10760).
(3) L-Aspartate 4-semialdehyde => L-2,4-Diaminobutanoate. L-Glutamate + L-Aspartate 4-semialdehyde <=> 2-Oxoglutarate + L-2,4-Diaminobutanoate (R06977, EC 2.6.1.76). Catalysed by diaminobutyrate-2-oxoglutarate transaminase: ectB (IBG28_04605), IBG28_11215.
(4) L-2,4-Diaminobutanoate => N(gamma)-Acetyldiaminobutyrate. L-2,4-Diaminobutanoate + Acetyl-CoA <=> N(gamma)-Acetyldiaminobutyrate + CoA (R06978, EC 2.3.1.178). Catalysed by L-2,4-diaminobutyric acid acetyltransferase: ectA (IBG28_04600).
(5) N(gamma)-Acetyldiaminobutyrate => Ectoine. N(gamma)-Acetyldiaminobutyrate <=> H2O + Ectoine (R06979, EC 4.2.1.108). Catalysed by L-ectoine synthase: IBG28_04610.

## Reaction sequence 5 (genes listed for only part of it)
(1) L-Glutamate => N-Acetyl-L-glutamate. Acetyl-CoA + L-Glutamate <=> CoA + N-Acetyl-L-glutamate (R00259, EC 2.3.1.1). Catalysed by glutamate N-acetyltransferase / amino-acid N-acetyltransferase: argJ (IBG28_11875); amino-acid N-acetyltransferase: argA (IBG28_04325).
(2) N-Acetyl-L-glutamate => N-Acetyl-L-glutamate 5-phosphate. ATP + N-Acetyl-L-glutamate <=> ADP + N-Acetyl-L-glutamate 5-phosphate (R02649, EC 2.7.2.8). Catalysed by acetylglutamate kinase: argB (IBG28_02605).
(3) N-Acetyl-L-glutamate 5-phosphate => N-Acetyl-L-glutamate 5-semialdehyde. N-Acetyl-L-glutamate 5-semialdehyde + Orthophosphate + NADP+ <=> N-Acetyl-L-glutamate 5-phosphate + NADPH + H+ (R03443, EC 1.2.1.38). Catalysed by N-acetyl-gamma-glutamyl-phosphate reductase: argC (IBG28_14085).
(4) N-Acetyl-L-glutamate 5-semialdehyde => N-Acetylornithine. Reaction R02283. No gene is listed for this step.
(5) N-Acetylornithine => L-Ornithine. N-Acetylornithine + H2O <=> Acetate + L-Ornithine (R00669, EC 3.5.1.16). Catalysed by acetylornithine deacetylase: argE (IBG28_04330). Alternatively: N-Acetylornithine + L-Glutamate <=> L-Ornithine + N-Acetyl-L-glutamate (R02282, EC 2.3.1.35). Catalysed by glutamate N-acetyltransferase / amino-acid N-acetyltransferase: argJ.

## Reaction sequence 6 (genes listed for only part of it)
(1) Pyruvate => (R)-2-Methylmalate. Reaction R07399. No gene is listed for this step.
(2) (R)-2-Methylmalate => 2-Methylmaleate. (R)-2-Methylmalate <=> 2-Methylmaleate + H2O (R03896, EC 4.2.1.35). Catalysed by 3-isopropylmalate/(R)-2-methylmalate dehydratase large subunit: leuC; 3-isopropylmalate/(R)-2-methylmalate dehydratase small subunit: leuD.
(3) 2-Methylmaleate => D-erythro-3-Methylmalate. 2-Methylmaleate + H2O <=> D-erythro-3-Methylmalate (R03898, EC 4.2.1.35). Catalysed by 3-isopropylmalate/(R)-2-methylmalate dehydratase large subunit: leuC; 3-isopropylmalate/(R)-2-methylmalate dehydratase small subunit: leuD.
(4) D-erythro-3-Methylmalate => 2-Oxobutanoate. 2-Oxobutanoate + CO2 + NADH + H+ <=> D-erythro-3-Methylmalate + NAD+ (R00994, EC 1.1.1.85). Catalysed by 3-isopropylmalate dehydrogenase: leuB.

## Further reactions
* 2-Oxoglutarate <=> L-Glutamate. L-Alanine + 2-Oxoglutarate <=> Pyruvate + L-Glutamate (R00258, EC 2.6.1.2). Catalysed by alanine-synthesizing transaminase: IBG28_09720.
* Links 2-Oxoglutarate + L-Phenylalanine and L-Glutamate + Phenylpyruvate. L-Phenylalanine + 2-Oxoglutarate <=> Phenylpyruvate + L-Glutamate (R00694, EC 2.6.1.1). Catalysed by aspartate aminotransferase: IBG28_15560, IBG28_20850.
* Links 2-Oxoglutarate + L-Tyrosine and L-Glutamate + 3-(4-Hydroxyphenyl)pyruvate. L-Tyrosine + 2-Oxoglutarate <=> 3-(4-Hydroxyphenyl)pyruvate + L-Glutamate (R00734, EC 2.6.1.1). Catalysed by aspartate aminotransferase: IBG28_15560, IBG28_20850.
* 2-Oxoglutarate => Succinyl-CoA. 2-Oxoglutarate + CoA + NAD+ <=> Succinyl-CoA + CO2 + NADH + H+ (R08549, EC 1.2.1.105). Catalysed by 2-oxoglutarate dehydrogenase E1 component: IBG28_07855; dihydrolipoyl dehydrogenase: lpdA (IBG28_00290), lpdA (IBG28_07865); 2-oxoglutarate dehydrogenase E2 component (dihydrolipoamide succinyltransferase): IBG28_06540, odhB (IBG28_07860).
* 2-Oxoadipate => Glutaryl-CoA. 2-Oxoadipate + CoA + NAD+ <=> Glutaryl-CoA + CO2 + NADH + H+ (R01933, EC 1.2.1.-). Catalysed by dihydrolipoyl dehydrogenase: lpdA; 2-oxoglutarate dehydrogenase E2 component (dihydrolipoamide succinyltransferase): IBG28_06540, odhB.
* 2-Oxoadipate <=> L-2-Aminoadipate. L-2-Aminoadipate + 2-Oxoglutarate <=> 2-Oxoadipate + L-Glutamate (R01939, EC 2.6.1.39). Catalysed by 2-aminoadipate transaminase: IBG28_07505.
* Pyruvate => Acetyl-CoA. Pyruvate + CoA + NAD+ <=> Acetyl-CoA + CO2 + NADH + H+ (R00209, EC 1.2.1.104). Catalysed by pyruvate dehydrogenase E1 component: aceE (IBG28_09210); dihydrolipoyl dehydrogenase: lpdA; pyruvate dehydrogenase E2 component (dihydrolipoyllysine-residue acetyltransferase): aceF (IBG28_09215).
* 3-Methyl-2-oxobutanoic acid => 2-Methylpropanoyl-CoA. 3-Methyl-2-oxobutanoic acid + CoA + NAD+ <=> 2-Methylpropanoyl-CoA + CO2 + NADH + H+ (R01210, EC 1.2.1.25). Catalysed by dihydrolipoyl dehydrogenase: lpdA; 2-oxoisovalerate dehydrogenase E1 component: IBG28_06535.
* 2-Oxobutanoate <=> (S)-2-Aminobutanoate. (S)-2-Aminobutanoate + 2-Oxoglutarate <=> 2-Oxobutanoate + L-Glutamate (R10991, EC 2.6.1.42). Catalysed by branched-chain amino acid aminotransferase: IBG28_13775.
* (S)-3-Methyl-2-oxopentanoic acid => (S)-2-Methylbutanoyl-CoA. (S)-3-Methyl-2-oxopentanoic acid + CoA + NAD+ <=> (S)-2-Methylbutanoyl-CoA + CO2 + NADH + H+ (R03171, EC 1.2.1.25). Catalysed by dihydrolipoyl dehydrogenase: lpdA; 2-oxoisovalerate dehydrogenase E1 component: IBG28_06535.
* Oxaloacetate <=> L-Aspartate. L-Aspartate + 2-Oxoglutarate <=> Oxaloacetate + L-Glutamate (R00355, EC 2.6.1.1). Catalysed by aspartate aminotransferase: IBG28_15560, IBG28_20850.
* alpha-Isopropylmalate => (2R,3S)-3-Isopropylmalate. (2R,3S)-3-Isopropylmalate <=> alpha-Isopropylmalate (R10170, EC 4.2.1.33). Catalysed by 3-isopropylmalate/(R)-2-methylmalate dehydratase large subunit: leuC; 3-isopropylmalate/(R)-2-methylmalate dehydratase small subunit: leuD.
* (2R,3S)-3-Isopropylmalate => 4-Methyl-2-oxopentanoate. (2R,3S)-3-Isopropylmalate + NAD+ <=> 4-Methyl-2-oxopentanoate + CO2 + NADH + H+ (R10052, EC 1.1.1.85). Catalysed by 3-isopropylmalate dehydrogenase: leuB.
* 4-Methyl-2-oxopentanoate <=> L-Leucine. L-Leucine + 2-Oxoglutarate <=> 4-Methyl-2-oxopentanoate + L-Glutamate (R01090, EC 2.6.1.42). Catalysed by branched-chain amino acid aminotransferase: IBG28_13775.
* 4-Methyl-2-oxopentanoate => 3-Methylbutanoyl-CoA. 4-Methyl-2-oxopentanoate + CoA + NAD+ <=> 3-Methylbutanoyl-CoA + CO2 + NADH + H+ (R01651, EC 1.2.1.25). Catalysed by dihydrolipoyl dehydrogenase: lpdA; 2-oxoisovalerate dehydrogenase E1 component: IBG28_06535.
* L-Alanine <=> Pyruvate. L-Alanine + Glyoxylate <=> Pyruvate + Glycine (R00369, EC 2.6.1.44, 2.6.1.-). Catalysed by alanine-glyoxylate transaminase / serine-glyoxylate transaminase / serine-pyruvate transaminase: IBG28_08180; 2-aminoadipate transaminase: IBG28_07505.
* 2-(2'-Methylthio)ethylmalic acid <=> 3-(2'-Methylthio)ethylmalic acid (R08620, EC 4.2.1.170). Catalysed by 3-isopropylmalate/(R)-2-methylmalate dehydratase large subunit: leuC.
* Links 2-Oxo-5-methylthiopentanoic acid and Homomethionine. 2-Oxo-5-methylthiopentanoic acid + L-Amino acid <=> Homomethionine + 2-Oxo acid (R08622, EC 2.6.1.-). Catalysed by branched-chain amino acid aminotransferase: IBG28_13775.
* 2-(3'-Methylthio)propylmalic acid <=> 3-(3'-Methylthio)propylmalic acid (R08624, EC 4.2.1.170). Catalysed by 3-isopropylmalate/(R)-2-methylmalate dehydratase large subunit: leuC.
* Links 2-Oxo-6-methylthiohexanoic acid and Dihomomethionine. 2-Oxo-6-methylthiohexanoic acid + L-Amino acid <=> Dihomomethionine + 2-Oxo acid (R08626, EC 2.6.1.-). Catalysed by branched-chain amino acid aminotransferase: IBG28_13775.
* 2-(4'-Methylthio)butylmalic acid <=> 3-(4'-Methylthio)butylmalic acid (R08628, EC 4.2.1.170). Catalysed by 3-isopropylmalate/(R)-2-methylmalate dehydratase large subunit: leuC.
* 2-(5'-Methylthio)pentylmalic acid <=> 3-(5'-Methylthio)pentylmalic acid (R08634, EC 4.2.1.170). Catalysed by 3-isopropylmalate/(R)-2-methylmalate dehydratase large subunit: leuC.
* 2-(6'-Methylthio)hexylmalic acid <=> 3-(6'-Methylthio)hexylmalic acid (R08641, EC 4.2.1.170). Catalysed by 3-isopropylmalate/(R)-2-methylmalate dehydratase large subunit: leuC.
* 2-(7'-Methylthio)heptylmalic acid <=> 3-(7'-Methylthio)heptylmalic acid (R08645, EC 4.2.1.170). Catalysed by 3-isopropylmalate/(R)-2-methylmalate dehydratase large subunit: leuC.

This pathway is 2-Oxocarboxylic acid metabolism - Marinomonas arctica.
KEGG pathway mard01210
Class: Pathway map

2-Oxocarboxylic acids, also called 2-oxo acids and alpha-keto acids, are the most elementary set of metabolites that includes pyruvate (2-oxopropanoate), 2-oxobutanoate, oxaloacetate (2-oxosuccinate) and 2-oxoglutarate. This diagram illustrates the architecture of chain extension and modification reaction modules for 2-oxocarboxylic acids. The chain extension module RM001 is a tricarboxylic pathway where acetyl-CoA derived carbon is used to extend the chain length by one. The chain modification modules RM002 (including RM032) and RM033, together with a reductive amination step (RC00006 or RC00036), generate basic and branched-chain amino acids, respectively. The modification module RM030 is used in the biosynthesis of glucosinolates, a class of plant secondary metabolites, for conversion to oxime followed by addition of thio-glucose moiety. Furthermore, the chain extension from 2-oxoadipate to 2-oxosuberate is followed by coenzyme B biosynthesis in methonogenic archaea.

## Modules complete in this genome
* Valine/isoleucine biosynthesis, pyruvate => valine / 2-oxobutanoate => isoleucine (M00019)
* Ectoine biosynthesis, aspartate => ectoine (M00033)
* Citrate cycle, first carbon oxidation, oxaloacetate => 2-oxoglutarate (M00010)
* Citrate cycle, second carbon oxidation, 2-oxoglutarate => oxaloacetate (M00011)
* Leucine biosynthesis, 2-oxoisovalerate => 2-oxoisocaproate (M00432)
* Pyruvate oxidation, pyruvate => acetyl-CoA (M00307)

## Related pathways
* Citrate cycle (TCA cycle); Arginine biosynthesis; Alanine, aspartate and glutamate metabolism; Glycine, serine and threonine metabolism; Cysteine and methionine metabolism; Valine, leucine and isoleucine biosynthesis; Lysine biosynthesis; Lysine degradation; Pyruvate metabolism; Propanoate metabolism; Methane metabolism
